One subsystem of S. cerevisiae genome-scale model (Sophlechim/Modelagem-in-silico-de-plataformas-microbianas-em-escala-gen-mica), a genome-scale metabolic model of Saccharomyces cerevisiae S288C: 14 reactions and 4 genes.

1. 3-hydroxyacyl-[acyl-carrier-protein] dehydrase, EC 4.2.1.61
   (R)-3-hydroxypalmitoyl-[acp]_C16H31O2SR ⇌ hexadecenoyl-[acp]_C16H29OSR  (cytosol)
   Genes: FAS1

2. Acetyl-CoA carboxylase, EC 6.4.1.2
   acetyl-CoA_C23H38N7O17P3S + ATP_C10H16N5O13P3 + CO2_CO2 ⇌ ADP_C10H15N5O10P2 + malonyl-CoA_C24H38N7O19P3S + phosphate_H3O4P  (cytosol)
   Genes: ACC1

3. [Acyl-carrier-protein] malonyltransferase, EC 2.3.1.39
   acyl-carrier protein_HSR + malonyl-CoA_C24H38N7O19P3S ⇌ coenzyme A_C21H36N7O16P3S + malonyl-[acp]_C3H3O3SR  (cytosol)
   Genes: FAS1

4. [Acyl-carrier-protein] acetyltransferase, EC 2.3.1.38
   acetyl-CoA_C23H38N7O17P3S + acyl-carrier protein_HSR ⇌ acyl-[acp]_C3H4OSR2 + coenzyme A_C21H36N7O16P3S  (cytosol)
   Genes: FAS1

5. Grouped fatty acid synthesis, cytosolic
   acyl-[acp]_C3H4OSR2 + 4 malonyl-[acp]_C3H3O3SR + 8 NADPH_C21H30N7O17P3 → 4 acyl-carrier protein_HSR + 4 CO2_CO2 + decanoyl-[acp]_C10H19OSR + 8 NADP(+)_C21H28N7O17P3  (cytosol)
   Genes: ACB1 and ACC1 and FAS1 and FAS2

6. Grouped fatty acid synthesis, cytosolic
   acyl-[acp]_C3H4OSR2 + 5 malonyl-[acp]_C3H3O3SR + 10 NADPH_C21H30N7O17P3 → 5 acyl-carrier protein_HSR + 5 CO2_CO2 + dodecanoyl-[acp]_C12H23OSR + 10 NADP(+)_C21H28N7O17P3  (cytosol)
   Genes: ACB1 and ACC1 and FAS1 and FAS2

7. Grouped fatty acid synthesis, cytosolic
   acyl-[acp]_C3H4OSR2 + 6 malonyl-[acp]_C3H3O3SR + 12 NADPH_C21H30N7O17P3 → 6 acyl-carrier protein_HSR + 6 CO2_CO2 + myristoyl-[acp]_C14H27OSR + 12 NADP(+)_C21H28N7O17P3  (cytosol)
   Genes: ACB1 and ACC1 and FAS1 and FAS2

8. Grouped fatty acid synthesis, cytosolic
   acyl-[acp]_C3H4OSR2 + 6 malonyl-[acp]_C3H3O3SR + 11 NADPH_C21H30N7O17P3 → 6 acyl-carrier protein_HSR + 6 CO2_CO2 + 11 NADP(+)_C21H28N7O17P3 + tetradecenoyl-[acp]  (cytosol)
   Genes: ACB1 and ACC1 and FAS1 and FAS2

9. Grouped fatty acid synthesis, cytosolic
   acyl-[acp]_C3H4OSR2 + 7 malonyl-[acp]_C3H3O3SR + 14 NADPH_C21H30N7O17P3 → 7 acyl-carrier protein_HSR + 7 CO2_CO2 + hexadecanoyl-[acp]_C16H31OSR + 14 NADP(+)_C21H28N7O17P3  (cytosol)
   Genes: ACB1 and ACC1 and FAS1 and FAS2

10. Grouped fatty acid synthesis, cytosolic
   acyl-[acp]_C3H4OSR2 + 7 malonyl-[acp]_C3H3O3SR + 13 NADPH_C21H30N7O17P3 → 7 acyl-carrier protein_HSR + 7 CO2_CO2 + 13 NADP(+)_C21H28N7O17P3 + palmitoyl-[acp]_C16H31OSR  (cytosol)
   Genes: ACB1 and ACC1 and FAS1 and FAS2

11. Grouped fatty acid synthesis, cytosolic
   acyl-[acp]_C3H4OSR2 + 8 malonyl-[acp]_C3H3O3SR + 16 NADPH_C21H30N7O17P3 → 8 acyl-carrier protein_HSR + 8 CO2_CO2 + 16 NADP(+)_C21H28N7O17P3 + stearoyl-[acp]_C18H35OSR  (cytosol)
   Genes: ACB1 and ACC1 and FAS1 and FAS2

12. Grouped fatty acid synthesis, cytosolic
   acyl-[acp]_C3H4OSR2 + 8 malonyl-[acp]_C3H3O3SR + 15 NADPH_C21H30N7O17P3 → 8 acyl-carrier protein_HSR + 8 CO2_CO2 + 15 NADP(+)_C21H28N7O17P3 + oleoyl-[acp]_C18H33OSR  (cytosol)
   Genes: ACB1 and ACC1 and FAS1 and FAS2

13. Grouped fatty acid synthesis, cytosolic
   acyl-[acp]_C3H4OSR2 + 8 malonyl-[acp]_C3H3O3SR + 14 NADPH_C21H30N7O17P3 → 8 acyl-carrier protein_HSR + 8 CO2_CO2 + alpha-linolenoyl-[acp]_C18H29OSR + 14 NADP(+)_C21H28N7O17P3  (cytosol)
   Genes: ACB1 and ACC1 and FAS1 and FAS2

14. Enoyl-[acyl-carrier-protein] reductase [NADH], EC 1.3.1.9
   acyl-[acp]_C3H4OSR2 + NAD(+)_C21H27N7O14P2 ⇌ trans-2,3-Dehydroacyl-[acp]_C3H2OSR2 + NADH_C21H29N7O14P2  (cytosol)
   Genes: FAS1

Genes: ACC1, FAS1, ACB1, FAS2

Subsystem: Cytosolic fatty acid synthesis